One subsystem of Eubacterium siraeum DSM 15702 (cgj-tang/MAMBO_MCMC_run), a genome-scale metabolic model of [Eubacterium] siraeum DSM 15702: 41 reactions and 20 genes.
The model file names no subsystems; reactions are grouped by the subsystem or pathway that their identifiers have in BiGG, VMH, KEGG or MetaCyc, so a group may be only a fragment of its pathway.

- AMP + ATP <-> 2 ADP in the cytosol. adenylate kinase (EC 2.7.4.3), encoded by 428128.7.peg.773 [g34].
- AMP + GTP <-> ADP + GDP in the cytosol. adentylate kinase (GTP) (EC 2.7.4.3), encoded by 428128.7.peg.773 [g34].
- ADPribose + H2O -> AMP + 2 H+ + alpha-D-Ribose 5-phosphate in the cytosol. ADPribose diphosphatase (EC 3.6.1.13), encoded by 0000000.0.peg.1162 [g37].
- ATP + Cytidine -> ADP + CMP + H+ in the cytosol. ATPcytidine 5-phosphotransferase (EC 2.7.1.213, 2.7.1.48), encoded by 0000000.0.peg.1960 [g112].
- Cytidine + GTP -> CMP + GDP + H+ in the cytosol. cytidine kinase (GTP) (EC 2.7.1.48), encoded by 0000000.0.peg.1960 [g112].
- ATP + CMP <-> ADP + CDP in the cytosol. cytidylate kinase (CMP) (EC 2.7.4.14, 2.7.4.25), encoded by 0000000.0.peg.1232 [g113] or 0000000.0.peg.1379 [g114] or 0000000.0.peg.1903 [g115].
- ATP + CDP <-> ADP + CTP in the cytosol. nucleoside-diphosphate kinase (ATP:CDP) (EC 3.6.1.6), no gene assigned.
- CTP + Reduced thioredoxin -> dCTP + H2O + Oxidized thioredoxin in the cytosol. ribonucleoside-triphosphate reductase (CTP) (EC 1.17.4.2), encoded by 0000000.0.peg.2331 [g365] or 0000000.0.peg.547 [g366].
- ATP + dCDP <-> ADP + dCTP in the cytosol. nucleoside-diphosphate kinase (ATP:dCDP) (EC 2.7.4.6), no gene assigned.
- ATP + dCMP <-> ADP + dCDP in the cytosol. cytidylate kinase (dCMP) (EC 2.7.4.14), encoded by 0000000.0.peg.1232 [g113] or 0000000.0.peg.1379 [g114] or 0000000.0.peg.1903 [g115].
- ATP + dGMP <-> ADP + dGDP in the cytosol. deoxyguanylate kinase (dGMP:ATP) (EC 1.14.99.25), encoded by 0000000.0.peg.1758 [g123].
- ATP + dGDP <-> ADP + dGTP in the cytosol. Nucleoside-diphosphate kinase (ATP:dGDP) (EC 2.7.4.6), no gene assigned.
- dGTP + H2O -> Deoxyguanosine + triphosphate(5-) in the cytosol. Nucleoside triphosphate tripolyhydrolase (EC 3.1.5.1), encoded by 0000000.0.peg.318 [g294].
- Deoxyguanosine + phosphate <-> 2-Deoxy-D-ribose 1-phosphate + Guanine in the cytosol. purine-nucleoside phosphorylase (Deoxyguanosine) (EC 3.4.2.1), encoded by 0000000.0.peg.1571 [g142] or 0000000.0.peg.1907 [g143].
- Deoxyuridine + phosphate <-> 2-Deoxy-D-ribose 1-phosphate + uracil in the cytosol. deoxyuridine phosphorylase (EC 2.4.2.1, 2.4.2.2, 2.4.2.3), encoded by 0000000.0.peg.1571 [g142] or 0000000.0.peg.1907 [g143].
- 2-deoxyadenosine + phosphate <-> 2-Deoxy-D-ribose 1-phosphate + Adenine in the cytosol. purine-nucleoside phosphorylase (Deoxyadenosine) (EC 3.4.2.1), encoded by 0000000.0.peg.1571 [g142] or 0000000.0.peg.1907 [g143].
- Deoxyinosine + phosphate <-> 2-Deoxy-D-ribose 1-phosphate + Hypoxanthine in the cytosol. purine-nucleoside phosphorylase (Deoxyinosine) (EC 3.4.2.1), encoded by 0000000.0.peg.1571 [g142] or 0000000.0.peg.1907 [g143].
- Hypoxanthine + 5-Phospho-alpha-D-ribose 1-diphosphate -> IMP + Diphosphate in the cytosol. hypoxanthine phosphoribosyltransferase (Hypoxanthine) (EC 2.4.2.8), encoded by 0000000.0.peg.2187 [g213].
- Inosine + phosphate <-> Hypoxanthine + alpha-D-Ribose 1-phosphate in the cytosol. purine-nucleoside phosphorylase (Inosine) (EC 3.4.2.1), encoded by 0000000.0.peg.1571 [g142] or 0000000.0.peg.1907 [g143].
- Adenosine + phosphate <-> Adenine + alpha-D-Ribose 1-phosphate in the cytosol. purine-nucleoside phosphorylase (Adenosine) (EC 3.4.2.1), encoded by 0000000.0.peg.1571 [g142] or 0000000.0.peg.1907 [g143].
- Guanosine + phosphate <-> Guanine + alpha-D-Ribose 1-phosphate in the cytosol. purine-nucleoside phosphorylase (Guanosine) (EC 3.4.2.1), encoded by 0000000.0.peg.1571 [g142] or 0000000.0.peg.1907 [g143].
- Guanine + 5-Phospho-alpha-D-ribose 1-diphosphate -> GMP + Diphosphate in the cytosol. guanine phosphoribosyltransferase (EC 2.4.2.8), encoded by 0000000.0.peg.2187 [g213].
- ATP + GMP <-> ADP + GDP in the cytosol. guanylate kinase (GMP:ATP) (EC 2.7.4.8), encoded by 0000000.0.peg.1758 [g123].
- phosphate + xanthosine <-> alpha-D-Ribose 1-phosphate + Xanthine in the cytosol. purine-nucleoside phosphorylase (Xanthosine) (EC 3.4.2.1), encoded by 0000000.0.peg.1571 [g142] or 0000000.0.peg.1907 [g143].
- phosphate + Uridine <-> alpha-D-Ribose 1-phosphate + uracil in the cytosol. pyrimidine-nucleoside phosphorylase (uracil) (EC 2.4.2.2), encoded by 0000000.0.peg.267 [g358].
- 5-Phospho-alpha-D-ribose 1-diphosphate + uracil -> Diphosphate + UMP in the cytosol. uracil phosphoribosyltransferase (EC 2.4.2.9), encoded by 0000000.0.peg.1026 [g415].
- ATP + UMP <-> ADP + UDP in the cytosol. UMP kinase (EC 2.7.4.14, 2.7.4.22, 2.7.4.4), encoded by 428128.7.peg.1263 [g413].
- ATP + GDP <-> ADP + GTP in the cytosol. nucleoside-diphosphate kinase (ATP:GDP) (EC 3.4.13.3), no gene assigned.
- ATP + UDP <-> ADP + UTP in the cytosol. nucleoside-diphosphate kinase (ATP:UDP) (EC 3.6.1.6), no gene assigned.
- Reduced thioredoxin + UTP -> dUTP + H2O + Oxidized thioredoxin in the cytosol. ribonucleoside-triphosphate reductase (UTP) (EC 1.17.4.2), encoded by 0000000.0.peg.2331 [g365] or 0000000.0.peg.547 [g366].
- dUTP + H2O -> dUMP + H+ + Diphosphate in the cytosol. dUTP diphosphatase (EC 3.6.1.-, 3.6.1.23, 3.6.1.9), encoded by 0000000.0.peg.435 [g144].
- dUMP + 5,10-Methylenetetrahydrofolate -> 7,8-Dihydrofolate + dTMP in the cytosol. thymidylate synthase (EC 2.1.1.45), encoded by 0000000.0.peg.1947 [g395].
- ATP + dTMP -> ADP + dTDP in the cytosol. dTMP kinase (EC 1.4.3.3), encoded by 0000000.0.peg.292 [g140].
- ATP + dTDP <-> ADP + dTTP in the cytosol. nucleoside-diphosphate kinase (ATP:dTDP) (EC 3.6.1.6), no gene assigned.
- ATP + dUDP <-> ADP + dUTP in the cytosol. Nucleoside-diphosphate kinase (ATP:dUDP) (EC 2.7.4.6), no gene assigned.
- ATP + dADP <-> ADP + dATP in the cytosol. Nucleoside-diphosphate kinase (ATP:dADP) (EC 2.7.4.6), no gene assigned.
- ATP + H+ + Nicotinate D-ribonucleotide -> Deamino-NAD+ + Diphosphate in the cytosol. nicotinate-nucleotide adenylyltransferase (EC 2.7.7.18), encoded by 0000000.0.peg.2130 [g292].
- ATP + Reduced thioredoxin -> dATP + H2O + Oxidized thioredoxin in the cytosol. ribonucleoside-triphosphate reductase (ATP) (EC 1.17.4.2), encoded by 0000000.0.peg.2331 [g365] or 0000000.0.peg.547 [g366].
- GTP + Reduced thioredoxin -> dGTP + H2O + Oxidized thioredoxin in the cytosol. ribonucleoside-triphosphate reductase (GTP) (EC 1.17.4.2), encoded by 0000000.0.peg.2331 [g365] or 0000000.0.peg.547 [g366].
- ATP + Uridine -> ADP + H+ + UMP in the cytosol. uridine kinase (ATP:Uridine) (EC 2.7.1.48), encoded by 0000000.0.peg.1960 [g112].
- GTP + Uridine -> GDP + H+ + UMP in the cytosol. uridine kinase (GTP:Uridine) (EC 2.7.1.48), encoded by 0000000.0.peg.1960 [g112].

Genes: 428128.7.peg.773, 0000000.0.peg.1162, 0000000.0.peg.1960, 0000000.0.peg.1232, 0000000.0.peg.1379, 0000000.0.peg.1903, 0000000.0.peg.1758, 0000000.0.peg.292, 0000000.0.peg.1571, 0000000.0.peg.1907, 0000000.0.peg.435, 0000000.0.peg.2187, 0000000.0.peg.2130, 0000000.0.peg.318, 0000000.0.peg.267, 0000000.0.peg.2331, 0000000.0.peg.547, 0000000.0.peg.1947, 428128.7.peg.1263, 0000000.0.peg.1026

Subsystem: Nucleotide Salvage Pathway